Threonine and Lysine Metabolism in an organism or community that the file does not name
Subsystem of E. coli iJR904 (bioasp/meneco-pp), a genome-scale metabolic model of an organism or community that the file does not name. It holds 11 reactions.
The model file names no subsystems; reactions are grouped by the subsystem or pathway that their identifiers have in BiGG, VMH, KEGG or MetaCyc, so a group may be only a fragment of its pathway.

- L-Aspartate 4-semialdehyde + Nicotinamide adenine dinucleotide phosphate + Phosphate <=> H+ + Nicotinamide adenine dinucleotide phosphate - reduced + 4-Phospho-L-aspartate in the cytosol. Aspartate-semialdehyde dehydrogenase (EC 1.2.1.11), no gene assigned.
- asp-L + ATP C10H12N5O13P3 <=> ADP C10H12N5O10P2 + 4-Phospho-L-aspartate in the cytosol. Aspartate kinase (EC 2.7.2.4), no gene assigned.
- L-Aspartate 4-semialdehyde + Pyruvate => 2,3-Dihydrodipicolinate + H+ + 2 H2O in the cytosol. Dihydrodipicolinate synthase, no gene assigned.
- 2,3-Dihydrodipicolinate + H+ + Nicotinamide adenine dinucleotide phosphate - reduced => Nicotinamide adenine dinucleotide phosphate + 2,3,4,5-Tetrahydrodipicolinate in the cytosol. Dihydrodipicolinate reductase (NADPH) (EC 1.3.1.26), no gene assigned.
- H2O + Succinyl-CoA + 2,3,4,5-Tetrahydrodipicolinate => N-Succinyl-2-L-amino-6-oxoheptanedioate + Coenzyme A in the cytosol. Tetrahydrodipicolinate succinylase (EC 2.3.1.117), no gene assigned.
- 2-Oxoglutarate + N-Succinyl-LL-2,6-diaminoheptanedioate <=> glu-L + N-Succinyl-2-L-amino-6-oxoheptanedioate in the cytosol. Succinyldiaminopimelate transaminase (EC 2.6.1.17), no gene assigned.
- ATP C10H12N5O13P3 + hom-L => ADP C10H12N5O10P2 + H+ + O-Phospho-L-homoserine in the cytosol. Homoserine kinase (EC 2.7.1.39), no gene assigned.
- H2O + N-Succinyl-LL-2,6-diaminoheptanedioate => Succinate + 26dap-LL in the cytosol. Succinyl-diaminopimelate desuccinylase (EC 3.5.1.18), no gene assigned.
- 26dap-LL <=> Meso-2,6-Diaminoheptanedioate in the cytosol. Diaminopimelate epimerase (EC 5.1.1.7), no gene assigned.
- Meso-2,6-Diaminoheptanedioate + H+ => CO2 + lys-L in the cytosol. Diaminopimelate decarboxylase (EC 4.1.1.20), no gene assigned.
- H+ + lys-L => CO2 + 1,5-Diaminopentane in the cytosol. Lysine decarboxylase (EC 4.1.1.18), no gene assigned.